Carbon fixation in photosynthetic organisms in Amycolatopsis mediterranei S699
Subsystem of Path2Models BMID000000140876, a genome-scale metabolic model of Amycolatopsis mediterranei S699. It holds 17 reactions and 19 genes.
The model assigns no subsystems; reactions are grouped by the KEGG pathway of their KEGG reaction, so a group may be only a fragment of its pathway. Arrows are two-way because the pipeline did not curate directions.

1. D-fructose-1,6-bisphosphate D-glyceraldehyde-3-phosphate-lyase (glycerone-phosphate-forming) (MNXR2184_i), EC 4.1.2.13
   D-fructofuranose 1,6-bisphosphate(4-) <=> D-glyceraldehyde 3-phosphate + glycerone phosphate  (intracellular)
   Genes: RAM_RS19720 or fbaA
   KEGG R01068, R01070

2. D-glyceraldehyde-3-phosphate:NAD+ oxidoreductase (phosphorylating) (MNXR2549_i), EC 1.2.1.12, 1.2.1.13, 1.2.1.59
   H(+) + NADH(2-) + 3-phosphonato-D-glyceroyl phosphate(4-) <=> D-glyceraldehyde 3-phosphate + NAD(+) + phosphate  (intracellular)
   Genes: gap
   KEGG R01061

3. D-glyceraldehyde-3-phosphate aldose-ketose-isomerase (MNXR5115_i), EC 5.3.1.1
   glycerone phosphate <=> D-glyceraldehyde 3-phosphate  (intracellular)
   Genes: tpiA
   KEGG R01015

4. Sedoheptulose-7-phosphate:D-glyceraldehyde-3-phosphate glycolaldehyde transferase (MNXR56324_i), EC 2.2.1.1
   sedoheptulose 7-phosphate(2-) + D-glyceraldehyde 3-phosphate <=> D-xylulose 5-phosphate(2-) + D-ribose 5-phosphate  (intracellular)
   Genes: RAM_RS03325 or RAM_RS03330 or RAM_RS11425 or RAM_RS11430 or tkt
   KEGG R01641

5. D-ribose-5-phosphate aldose-ketose-isomerase (MNXR55894_i), EC 5.3.1.20, 5.3.1.6
   D-ribulose 5-phosphate(2-) <=> D-ribose 5-phosphate  (intracellular)
   Genes: RAM_RS34250
   KEGG R01056

6. D-Ribulose-5-phosphate 3-epimerase (MNXR4653_i), EC 5.1.3.1
   D-xylulose 5-phosphate(2-) <=> D-ribulose 5-phosphate(2-)  (intracellular)
   Genes: rpe
   KEGG R01529

7. D-Fructose 6-phosphate:D-glyceraldehyde-3-phosphate glycolaldehyde transferase (MNXR35646_i), EC 2.2.1.1
   D-xylulose 5-phosphate(2-) + D-erythrose 4-phosphate(2-) <=> D-glyceraldehyde 3-phosphate + beta-D-fructofuranose 6-phosphate(2-)  (intracellular)
   Genes: RAM_RS03325 or RAM_RS03330 or RAM_RS11425 or RAM_RS11430 or tkt
   KEGG R01067, R01830

8. D-glyceraldehyde-3-phosphate:NADP+ oxidoreductase (phosphorylating) (MNXR2550_i), EC 1.2.1.13, 1.2.1.59
   H(+) + 3-phosphonato-D-glyceroyl phosphate(4-) + NADPH <=> NADP(+) + D-glyceraldehyde 3-phosphate + phosphate  (intracellular)
   Genes: gap
   KEGG R01063

9. (S)-malate:NADP+ oxidoreductase (MNXR3468_i), EC 1.1.1.299, 1.1.1.82
   H(+) + oxaloacetate + NADPH <=> NADP(+) + (S)-malate  (intracellular)
   Genes: RAM_RS23290
   KEGG R00343

10. (S)-malate:NAD+ oxidoreductase (MNXR3464_i), EC 1.1.1.299, 1.1.1.37, 1.1.1.38
   H(+) + NADH(2-) + oxaloacetate <=> NAD(+) + (S)-malate  (intracellular)
   Genes: RAM_RS23290
   KEGG R00342

11. (S)-malate:NAD+ oxidoreductase (decarboxylating) (MNXR3470_i), EC 1.1.1.38, 1.1.1.39, 1.1.1.40, 4.1.1.3
   NAD(+) + (S)-malate <=> NADH(2-) + CO(2) + pyruvate  (intracellular)
   Genes: RAM_RS40095 or RAM_RS42910
   KEGG R00214

12. ATP:oxaloacetate carboxy-lyase (transphosphorylating;phosphoenolpyruvate-forming) (MNXR4383_i), EC 4.1.1.49
   CO(2) + ADP + phosphoenolpyruvate <=> ATP + oxaloacetate  (intracellular)
   Genes: RAM_RS46580
   KEGG R00341

13. phosphate:oxaloacetate carboxy-lyase (adding phosphate;phosphoenolpyruvate-forming) (MNXR4381_i), EC 4.1.1.31
   H(+) + oxaloacetate + phosphate <=> CO(2) + H2O + phosphoenolpyruvate  (intracellular)
   Genes: RAM_RS46580
   KEGG R00345

14. L-Alanine:2-oxoglutarate aminotransferase (MNXR32635_i), EC 2.6.1.2
   pyruvate + L-glutamate <=> 2-oxoglutarate + L-alanine zwitterion  (intracellular)
   Genes: ald
   KEGG R00258

15. D-Fructose-1,6-bisphosphate 1-phosphohydrolase (MNXR39683_i), EC 3.1.3.11
   H2O + D-fructofuranose 1,6-bisphosphate(4-) <=> beta-D-fructofuranose 6-phosphate(2-) + phosphate  (intracellular)
   Genes: glpX or RAM_RS12405
   KEGG R00762, R04780

16. Sedoheptulose 1,7-bisphosphate D-glyceraldehyde-3-phosphate-lyase (MNXR2186_i), EC 4.1.2.-, 4.1.2.13
   D-erythrose 4-phosphate(2-) + glycerone phosphate <=> sedoheptulose 1,7-bisphosphate(4-)  (intracellular)
   Genes: RAM_RS19720 or fbaA
   KEGG R01829

17. ATP:3-phospho-D-glycerate 1-phosphotransferase (MNXR4189_i), EC 2.7.2.3
   3-phosphonato-D-glyceroyl phosphate(4-) + ADP <=> 3-phospho-D-glycerate + ATP  (intracellular)
   Genes: RAM_RS14105
   KEGG R01512

Genes: RAM_RS19720, fbaA, gap, tpiA, glpX, RAM_RS12405, RAM_RS14105, RAM_RS23290, RAM_RS03325, RAM_RS03330, RAM_RS11425, RAM_RS11430, tkt, RAM_RS34250, rpe, RAM_RS40095, RAM_RS42910, RAM_RS46580, ald